Pathway: Biosynthesis of cofactors - Candidatus Endolissoclinum faulkneri L5
KEGG pathway efk01240
Organism: Candidatus Endolissoclinum faulkneri L5 (Prokaryotes > Bacteria > Alphaproteobacteria > Endolissoclinum)
Projected from a reference pathway through KEGG orthologs, so not all of it need apply to this organism.
Class: Pathway map

[Pyrimidine ribonucleotide biosynthesis, UMP => UDP/UTP,CDP/CTP (module M00052, complete in this genome)]
(1) UMP <=> UDP. ATP + UMP <=> ADP + UDP (R00158, EC 2.7.4.22). Catalysed by uridylate kinase: pyrH (P856_461).
(2) UDP <=> UTP. ATP + UDP <=> ADP + UTP (R00156, EC 2.7.4.6). Catalysed by nucleoside-diphosphate kinase: P856_746.
(3) UTP => CTP. ATP + UTP + Ammonia <=> ADP + Orthophosphate + CTP (R00571, EC 6.3.4.2). Catalysed by CTP synthase: pyrG (P856_360). Alternatively: ATP + UTP + L-Glutamine + H2O <=> ADP + Orthophosphate + CTP + L-Glutamate (R00573, EC 6.3.4.2). Catalysed by CTP synthase: pyrG.
(4) CTP <=> CDP. ATP + CDP <=> ADP + CTP (R00570, EC 2.7.4.6). Catalysed by nucleoside-diphosphate kinase: P856_746.

[Coenzyme A biosynthesis, pantothenate => CoA (module M00120, complete in this genome)]
(1) Pantothenate => D-4'-Phosphopantothenate. ATP + Pantothenate <=> ADP + D-4'-Phosphopantothenate (R03018, EC 2.7.1.33). Catalysed by type III pantothenate kinase: coaX (P856_328).
(2) D-4'-Phosphopantothenate => (R)-4'-Phosphopantothenoyl-L-cysteine. CTP + D-4'-Phosphopantothenate + L-Cysteine <=> CMP + Diphosphate + (R)-4'-Phosphopantothenoyl-L-cysteine (R04231, EC 6.3.2.5). Catalysed by phosphopantothenoylcysteine decarboxylase / phosphopantothenate---cysteine ligase: coaBC (P856_545).
(3) (R)-4'-Phosphopantothenoyl-L-cysteine => Pantetheine 4'-phosphate. (R)-4'-Phosphopantothenoyl-L-cysteine <=> Pantetheine 4'-phosphate + CO2 (R03269, EC 4.1.1.36). Catalysed by phosphopantothenoylcysteine decarboxylase / phosphopantothenate---cysteine ligase: coaBC.
(4) Pantetheine 4'-phosphate => Dephospho-CoA. ATP + Pantetheine 4'-phosphate <=> Diphosphate + Dephospho-CoA (R03035, EC 2.7.7.3). Catalysed by pantetheine-phosphate adenylyltransferase: coaD (P856_97).
(5) Dephospho-CoA => CoA. ATP + Dephospho-CoA <=> ADP + CoA (R00130, EC 2.7.1.24). Catalysed by dephospho-CoA kinase: coaE (P856_3).

[Adenine ribonucleotide biosynthesis, IMP => ADP,ATP (module M00049, complete in this genome)]
(1) IMP => N6-(1,2-Dicarboxyethyl)-AMP. GTP + IMP + L-Aspartate <=> GDP + Orthophosphate + N6-(1,2-Dicarboxyethyl)-AMP (R01135, EC 6.3.4.4). Catalysed by adenylosuccinate synthase: purA (P856_89).
(2) N6-(1,2-Dicarboxyethyl)-AMP => AMP. N6-(1,2-Dicarboxyethyl)-AMP <=> Fumarate + AMP (R01083, EC 4.3.2.2). Catalysed by adenylosuccinate lyase: purB (P856_684).
(3) AMP => ADP. ATP + AMP <=> 2 ADP (R00127, EC 2.7.4.3). Catalysed by adenylate kinase: adk (P856_126).
(4) ADP => ATP. ATP + NDP <=> ADP + Nucleoside triphosphate (R00331, EC 2.7.4.6). Catalysed by nucleoside-diphosphate kinase: P856_746.

[Lipoic acid biosynthesis, plants and bacteria, octanoyl-ACP => dihydrolipoyl-E2/H (module M00881, complete in this genome)]
(1) Octanoyl-[acp] => [Lipoyl-carrier protein E2]-N6-octanoyl-L-lysine. Octanoyl-[acp] + Lipoyl-carrier protein E2 <=> [Lipoyl-carrier protein E2]-N6-octanoyl-L-lysine + Acyl-carrier protein (R12427, EC 2.3.1.181). Catalysed by lipoyl(octanoyl) transferase: lipB (P856_686).
(2) [Lipoyl-carrier protein E2]-N6-octanoyl-L-lysine => Enzyme N6-(dihydrolipoyl)lysine. [Lipoyl-carrier protein E2]-N6-octanoyl-L-lysine + [Fe-S] cluster scaffold protein carrying a [4Fe-4S]2+ cluster + 2 S-Adenosyl-L-methionine + 2 Reduced [2Fe-2S] ferredoxin + 8 H+ <=> Enzyme N6-(dihydrolipoyl)lysine + [Fe-S] cluster scaffold protein + 2 Hydrogen sulfide + 4 Fe2+ + 2 L-Methionine + 2 5'-Deoxyadenosine + 2 Oxidized [2Fe-2S] ferredoxin (R12423, EC 2.8.1.8). Catalysed by lipoyl synthase: lipA (P856_408).
(3) From the substrate of step 1: Octanoyl-[acp] => [Glycine cleavage system H]-N6-octanoyl-L-lysine. Octanoyl-[acp] + Glycine cleavage system H <=> [Glycine cleavage system H]-N6-octanoyl-L-lysine + Acyl-carrier protein (R12428, EC 2.3.1.181). Catalysed by lipoyl(octanoyl) transferase: lipB.
(4) [Glycine cleavage system H]-N6-octanoyl-L-lysine => Dihydrolipoylprotein. [Glycine cleavage system H]-N6-octanoyl-L-lysine + [Fe-S] cluster scaffold protein carrying a [4Fe-4S]2+ cluster + 2 S-Adenosyl-L-methionine + 2 Reduced [2Fe-2S] ferredoxin + 8 H+ <=> Dihydrolipoylprotein + [Fe-S] cluster scaffold protein + 2 Hydrogen sulfide + 4 Fe2+ + 2 L-Methionine + 2 5'-Deoxyadenosine + 2 Oxidized [2Fe-2S] ferredoxin (R12424, EC 2.8.1.8). Catalysed by lipoyl synthase: lipA.

[Riboflavin biosynthesis, plants and bacteria, GTP => riboflavin/FMN/FAD (module M00125, partly present)]
(1) GTP => 2,5-Diamino-6-(5-phospho-D-ribosylamino)pyrimidin-4(3H)-one. GTP + 4 H2O <=> Formate + 2,5-Diamino-6-(5-phospho-D-ribosylamino)pyrimidin-4(3H)-one + 2 Orthophosphate (R00425, EC 3.5.4.25). Catalysed by GTP cyclohydrolase II: ribA (P856_305); 3,4-dihydroxy 2-butanone 4-phosphate synthase / GTP cyclohydrolase II: ribAB (P856_482).
(2) 2,5-Diamino-6-(5-phospho-D-ribosylamino)pyrimidin-4(3H)-one => 5-Amino-6-(5'-phosphoribosylamino)uracil. 2,5-Diamino-6-(5-phospho-D-ribosylamino)pyrimidin-4(3H)-one + H2O <=> 5-Amino-6-(5'-phosphoribosylamino)uracil + Ammonia (R03459, EC 3.5.4.26). Catalysed by diaminohydroxyphosphoribosylaminopyrimidine deaminase / 5-amino-6-(5-phosphoribosylamino)uracil reductase: ribD (P856_480).
(3) 5-Amino-6-(5'-phosphoribosylamino)uracil => 5-Amino-6-(5'-phospho-D-ribitylamino)uracil. 5-Amino-6-(5'-phospho-D-ribitylamino)uracil + NADP+ <=> 5-Amino-6-(5'-phosphoribosylamino)uracil + NADPH + H+ (R03458, EC 1.1.1.193). Catalysed by diaminohydroxyphosphoribosylaminopyrimidine deaminase / 5-amino-6-(5-phosphoribosylamino)uracil reductase: ribD.
(4) 5-Amino-6-(5'-phospho-D-ribitylamino)uracil => 5-Amino-6-(1-D-ribitylamino)uracil. Reaction R07280. No gene is listed for this step.
(5) New starting compound: D-Ribulose 5-phosphate => L-3,4-Dihydroxybutan-2-one 4-phosphate. D-Ribulose 5-phosphate <=> L-3,4-Dihydroxybutan-2-one 4-phosphate + Formate (R07281, EC 4.1.99.12). Catalysed by 3,4-dihydroxy 2-butanone 4-phosphate synthase / GTP cyclohydrolase II: ribAB.
(6) 5-Amino-6-(1-D-ribitylamino)uracil + L-3,4-Dihydroxybutan-2-one 4-phosphate => 6,7-Dimethyl-8-(D-ribityl)lumazine. 5-Amino-6-(1-D-ribitylamino)uracil + L-3,4-Dihydroxybutan-2-one 4-phosphate <=> 6,7-Dimethyl-8-(D-ribityl)lumazine + 2 H2O + Orthophosphate (R04457, EC 2.5.1.78). Catalysed by 6,7-dimethyl-8-ribityllumazine synthase: ribH (P856_483).
(7) 6,7-Dimethyl-8-(D-ribityl)lumazine => Riboflavin. 2 6,7-Dimethyl-8-(D-ribityl)lumazine <=> Riboflavin + 5-Amino-6-(1-D-ribitylamino)uracil (R00066, EC 2.5.1.9). Catalysed by riboflavin synthase: ribE (P856_481).
(8) Riboflavin => FMN. ATP + Riboflavin <=> ADP + FMN (R00549, EC 2.7.1.26). Catalysed by riboflavin kinase / FMN adenylyltransferase: ribF (P856_800).
(9) FMN => FAD. ATP + FMN <=> Diphosphate + FAD (R00161, EC 2.7.7.2). Catalysed by riboflavin kinase / FMN adenylyltransferase: ribF.

[Pimeloyl-ACP biosynthesis, BioC-BioH pathway, malonyl-ACP => pimeloyl-ACP (module M00572, partly present)]
(1) Malonyl-[acyl-carrier protein] => Malonyl-[acp] methyl ester. Reaction R09543. No gene is listed for this step.
(2) Malonyl-[acp] methyl ester => 3-Ketoglutaryl-[acp] methyl ester. Malonyl-[acp] methyl ester + Malonyl-[acyl-carrier protein] <=> 3-Ketoglutaryl-[acp] methyl ester + CO2 + Acyl-carrier protein (R10115, EC 2.3.1.179, 2.3.1.41). Catalysed by 3-oxoacyl-[acyl-carrier-protein] synthase I: fabB (P856_71); 3-oxoacyl-[acyl-carrier-protein] synthase II: fabF (P856_391).
(3) 3-Ketoglutaryl-[acp] methyl ester => 3-Hydroxyglutaryl-[acp] methyl ester. 3-Ketoglutaryl-[acp] methyl ester + NADPH + H+ <=> 3-Hydroxyglutaryl-[acp] methyl ester + NADP+ (R10116, EC 1.1.1.100). Catalysed by 3-oxoacyl-[acyl-carrier protein] reductase: fabG (P856_389).
(4) 3-Hydroxyglutaryl-[acp] methyl ester => Enoylglutaryl-[acp] methyl ester. 3-Hydroxyglutaryl-[acp] methyl ester <=> Enoylglutaryl-[acp] methyl ester + H2O (R10117, EC 4.2.1.59). Catalysed by 3-hydroxyacyl-[acyl-carrier-protein] dehydratase: fabZ (P856_469).
(5) Enoylglutaryl-[acp] methyl ester => Glutaryl-[acp] methyl ester. Enoylglutaryl-[acp] methyl ester + NADPH + H+ <=> Glutaryl-[acp] methyl ester + NADP+ (R10118, EC 1.3.1.10). Catalysed by enoyl-[acyl-carrier protein] reductase I: P856_223, fabI (P856_72).
(6) Glutaryl-[acp] methyl ester => 3-Ketopimeloyl-[acp] methyl ester. Glutaryl-[acp] methyl ester + Malonyl-[acyl-carrier protein] <=> 3-Ketopimeloyl-[acp] methyl ester + CO2 + Acyl-carrier protein (R10119, EC 2.3.1.179, 2.3.1.41). Catalysed by 3-oxoacyl-[acyl-carrier-protein] synthase I: fabB; 3-oxoacyl-[acyl-carrier-protein] synthase II: fabF.
(7) 3-Ketopimeloyl-[acp] methyl ester => 3-Hydroxypimeloyl-[acp] methyl ester. 3-Ketopimeloyl-[acp] methyl ester + NADPH + H+ <=> 3-Hydroxypimeloyl-[acp] methyl ester + NADP+ (R10120, EC 1.1.1.100). Catalysed by 3-oxoacyl-[acyl-carrier protein] reductase: fabG.
(8) 3-Hydroxypimeloyl-[acp] methyl ester => Enoylpimeloyl-[acp] methyl ester. 3-Hydroxypimeloyl-[acp] methyl ester <=> Enoylpimeloyl-[acp] methyl ester + H2O (R10121, EC 4.2.1.59). Catalysed by 3-hydroxyacyl-[acyl-carrier-protein] dehydratase: fabZ.
(9) Enoylpimeloyl-[acp] methyl ester => Pimeloyl-[acyl-carrier protein] methyl ester. Enoylpimeloyl-[acp] methyl ester + NADPH + H+ <=> Pimeloyl-[acyl-carrier protein] methyl ester + NADP+ (R10122, EC 1.3.1.10). Catalysed by enoyl-[acyl-carrier protein] reductase I: P856_223, fabI.
(10) Pimeloyl-[acyl-carrier protein] methyl ester => Pimeloyl-[acyl-carrier protein]. Reaction R09725. No gene is listed for this step.

[Heme biosynthesis, plants and bacteria, glutamate => heme (module M00121, partly present)]
(1) L-Glutamate => L-Glutamyl-tRNA(Glu). tRNA(Glu) + L-Glutamate + ATP <=> L-Glutamyl-tRNA(Glu) + Diphosphate + AMP (R05578, EC 6.1.1.17). Catalysed by glutamyl-tRNA synthetase: gltX (P856_473), gltX (P856_65).
(2) L-Glutamyl-tRNA(Glu) => (S)-4-Amino-5-oxopentanoate. Reaction R04109. No gene is listed for this step.
(3) (S)-4-Amino-5-oxopentanoate => 5-Aminolevulinate. Reaction R02272. No gene is listed for this step.
(4) 5-Aminolevulinate => Porphobilinogen. Reaction R00036. No gene is listed for this step.
(5) Porphobilinogen => Hydroxymethylbilane. 4 Porphobilinogen + H2O <=> Hydroxymethylbilane + 4 Ammonia (R00084, EC 2.5.1.61). Catalysed by hydroxymethylbilane synthase: hemC (P856_538).
(6) Hydroxymethylbilane => Uroporphyrinogen III. Hydroxymethylbilane <=> Uroporphyrinogen III + H2O (R03165, EC 4.2.1.75). Catalysed by uroporphyrinogen-III synthase: P856_537.
(7) Uroporphyrinogen III => Coproporphyrinogen III. Uroporphyrinogen III <=> Coproporphyrinogen III + 4 CO2 (R03197, EC 4.1.1.37). Catalysed by uroporphyrinogen decarboxylase: hemE (P856_824).
(8) Coproporphyrinogen III => Protoporphyrinogen IX. Coproporphyrinogen III + Oxygen <=> Protoporphyrinogen IX + 2 CO2 + 2 H2O (R03220, EC 1.3.3.3). Catalysed by coproporphyrinogen III oxidase: hemF (P856_618).
(9) Protoporphyrinogen IX => Protoporphyrin. Protoporphyrinogen IX + 3 Acceptor <=> Protoporphyrin + 3 Reduced acceptor (R12605, EC 1.3.99.-). Catalysed by protoporphyrinogen IX oxidase: P856_823.
(10) Protoporphyrin => Heme. Protoporphyrin + Fe2+ <=> Heme + 2 H+ (R00310, EC 4.98.1.1). Catalysed by protoporphyrin/coproporphyrin ferrochelatase: hemH (P856_18).

[Tetrahydrofolate biosynthesis, mediated by ribA and trpF, GTP => THF (module M00840, partly present)]
(1) GTP => 2,5-Diamino-6-(5-phospho-D-ribosylamino)pyrimidin-4(3H)-one. Reaction R00425 (ribA, ribAB), as in step 1 of module M00125.
(2) 2,5-Diamino-6-(5-phospho-D-ribosylamino)pyrimidin-4(3H)-one => Dihydroneopterin phosphate. Reaction R11072. No gene is listed for this step.
(3) Dihydroneopterin phosphate => 7,8-Dihydroneopterin. Reaction R04621. No gene is listed for this step.
(4) 7,8-Dihydroneopterin => 6-(Hydroxymethyl)-7,8-dihydropterin. 7,8-Dihydroneopterin <=> Glycolaldehyde + 6-(Hydroxymethyl)-7,8-dihydropterin (R03504, EC 4.1.2.25). Catalysed by 7,8-dihydroneopterin aldolase/epimerase/oxygenase: P856_699.
(5) 6-(Hydroxymethyl)-7,8-dihydropterin => 6-Hydroxymethyl-7,8-dihydropterin diphosphate. ATP + 6-(Hydroxymethyl)-7,8-dihydropterin <=> AMP + 6-Hydroxymethyl-7,8-dihydropterin diphosphate (R03503, EC 2.7.6.3). Catalysed by 2-amino-4-hydroxy-6-hydroxymethyldihydropteridine diphosphokinase: folK (P856_760).
(6) From the product of step 4: 6-(Hydroxymethyl)-7,8-dihydropterin => Dihydropteroate. 6-(Hydroxymethyl)-7,8-dihydropterin + 4-Aminobenzoate <=> Dihydropteroate + H2O (R03066, EC 2.5.1.15). Catalysed by dihydropteroate synthase: folP (P856_291).
(7) From the product of step 5: 6-Hydroxymethyl-7,8-dihydropterin diphosphate => Dihydropteroate. 6-Hydroxymethyl-7,8-dihydropterin diphosphate + 4-Aminobenzoate <=> Diphosphate + Dihydropteroate (R03067, EC 2.5.1.15). Catalysed by dihydropteroate synthase: folP.
(8) Dihydropteroate => Dihydrofolate. ATP + Dihydropteroate + L-Glutamate <=> ADP + Orthophosphate + Dihydrofolate (R02237, EC 6.3.2.12, 6.3.2.17). Catalysed by dihydrofolate synthase / folylpolyglutamate synthase: folC (P856_319).
(9) Dihydrofolate <=> Tetrahydrofolate. Tetrahydrofolate + NAD+ <=> Dihydrofolate + NADH + H+ (R00936, EC 1.5.1.3). Catalysed by dihydrofolate reductase: folA (P856_432). Alternatively: Tetrahydrofolate + NADP+ <=> Dihydrofolate + NADPH + H+ (R00939, EC 1.5.1.3). Catalysed by dihydrofolate reductase: folA.

[De novo pyrimidine biosynthesis, glutamine (+ PRPP) => UMP (module M00051, partly present)]
(1) L-Glutamine => Carbamoyl phosphate. 2 ATP + L-Glutamine + HCO3- + H2O <=> 2 ADP + Orthophosphate + L-Glutamate + Carbamoyl phosphate (R00575, EC 6.3.5.5). Catalysed by carbamoyl-phosphate synthase large subunit: carB (P856_174); carbamoyl-phosphate synthase small subunit: carA (P856_173).
(2) Carbamoyl phosphate => N-Carbamoyl-L-aspartate. Carbamoyl phosphate + L-Aspartate <=> Orthophosphate + N-Carbamoyl-L-aspartate (R01397, EC 2.1.3.2). Catalysed by aspartate carbamoyltransferase catalytic subunit: pyrB (P856_773).
(3) N-Carbamoyl-L-aspartate => (S)-Dihydroorotate. (S)-Dihydroorotate + H2O <=> N-Carbamoyl-L-aspartate (R01993, EC 3.5.2.3). Catalysed by dihydroorotase: allB (P856_351), pyrC (P856_774).
(4) (S)-Dihydroorotate => Orotate. (S)-Dihydroorotate + Quinone <=> Orotate + Hydroquinone (R01868, EC 1.3.5.2). Catalysed by dihydroorotate dehydrogenase: pyrD (P856_317).
(5) Orotate + 5-Phospho-alpha-D-ribose 1-diphosphate => Orotidine 5'-phosphate. Orotidine 5'-phosphate + Diphosphate <=> Orotate + 5-Phospho-alpha-D-ribose 1-diphosphate (R01870, EC 2.4.2.10). Catalysed by orotate phosphoribosyltransferase: pyrE (P856_224).
(6) Orotidine 5'-phosphate => UMP. Orotidine 5'-phosphate <=> UMP + CO2 (R00965, EC 4.1.1.23). Catalysed by orotidine-5'-phosphate decarboxylase: pyrF (P856_630).

[Ubiquinone biosynthesis, prokaryotes, chorismate (+ polyprenyl-PP) => ubiquinol (module M00117, partly present)]
(1) Chorismate <=> 4-Hydroxybenzoate. Reaction R01302. No gene is listed for this step.
(2) 4-Hydroxybenzoate + all-trans-Polyprenyl diphosphate => 4-Hydroxy-3-polyprenylbenzoate. all-trans-Polyprenyl diphosphate + 4-Hydroxybenzoate <=> 4-Hydroxy-3-polyprenylbenzoate + Diphosphate (R05000, EC 2.5.1.39). Catalysed by 4-hydroxybenzoate polyprenyltransferase: ubiA (P856_204).
(3) 4-Hydroxy-3-polyprenylbenzoate => 2-Polyprenylphenol. Reaction R04985. No gene is listed for this step.
(4) 2-Polyprenylphenol => 2-Polyprenyl-6-hydroxyphenol. Reaction R08768. No gene is listed for this step.
(5) 2-Polyprenyl-6-hydroxyphenol => 2-Polyprenyl-6-methoxyphenol. 2-Polyprenyl-6-hydroxyphenol + S-Adenosyl-L-methionine <=> 2-Polyprenyl-6-methoxyphenol + S-Adenosyl-L-homocysteine (R08769, EC 2.1.1.222). Catalysed by 2-polyprenyl-6-hydroxyphenyl methylase / 3-demethylubiquinone-9 3-methyltransferase: ubiG (P856_82).
(6) 2-Polyprenyl-6-methoxyphenol => 2-Methoxy-6-all-trans-polyprenyl-1,4-benzoquinol. 2-Polyprenyl-6-methoxyphenol + Oxygen <=> 2-Methoxy-6-all-trans-polyprenyl-1,4-benzoquinol + H2O (R12658, EC 1.14.13.-). Catalysed by 2-octaprenyl-6-methoxyphenol hydroxylase: ubiH (P856_12), P856_772.
(7) 2-Methoxy-6-all-trans-polyprenyl-1,4-benzoquinol => 5-Methoxy-2-methyl-3-(all-trans-polyprenyl)benzene-1,4-diol. S-Adenosyl-L-methionine + 2-Methoxy-6-all-trans-polyprenyl-1,4-benzoquinol <=> S-Adenosyl-L-homocysteine + 5-Methoxy-2-methyl-3-(all-trans-polyprenyl)benzene-1,4-diol (R09737, EC 2.1.1.201). Catalysed by demethylmenaquinone methyltransferase / 2-methoxy-6-polyprenyl-1,4-benzoquinol methylase: ubiE (P856_439).
(8) 5-Methoxy-2-methyl-3-(all-trans-polyprenyl)benzene-1,4-diol => 3-Demethylubiquinol. Reaction R12067. No gene is listed for this step.
(9) 3-Demethylubiquinol => Ubiquinol. S-Adenosyl-L-methionine + 3-Demethylubiquinol <=> S-Adenosyl-L-homocysteine + Ubiquinol (R12657, EC 2.1.1.64). Catalysed by 2-polyprenyl-6-hydroxyphenyl methylase / 3-demethylubiquinone-9 3-methyltransferase: ubiG.

[Pyridoxal phosphate biosynthesis, erythrose-4P => pyridoxal-P (module M00124, partly present)]
(1) D-Erythrose 4-phosphate <=> 4-Phospho-D-erythronate. Reaction R01825. No gene is listed for this step.
(2) 4-Phospho-D-erythronate <=> 2-Oxo-3-hydroxy-4-phosphobutanoate. Reaction R04210. No gene is listed for this step.
(3) 2-Oxo-3-hydroxy-4-phosphobutanoate <=> O-Phospho-4-hydroxy-L-threonine. O-Phospho-4-hydroxy-L-threonine + 2-Oxoglutarate <=> 2-Oxo-3-hydroxy-4-phosphobutanoate + L-Glutamate (R05085, EC 2.6.1.52). Catalysed by phosphoserine aminotransferase: P856_199.
(4) O-Phospho-4-hydroxy-L-threonine => 2-Amino-3-oxo-4-phosphonooxybutyrate. O-Phospho-4-hydroxy-L-threonine + NAD+ <=> 2-Amino-3-oxo-4-phosphonooxybutyrate + NADH + H+ (R05681, EC 1.1.1.262). Catalysed by 4-hydroxythreonine-4-phosphate dehydrogenase: pdxA (P856_517).
(5) 2-Amino-3-oxo-4-phosphonooxybutyrate => 3-Amino-2-oxopropyl phosphate. 2-Amino-3-oxo-4-phosphonooxybutyrate <=> 3-Amino-2-oxopropyl phosphate + CO2 (R07406, EC 1.1.1.262). Catalysed by 4-hydroxythreonine-4-phosphate dehydrogenase: pdxA.
(6) 3-Amino-2-oxopropyl phosphate => Pyridoxine phosphate. 3-Amino-2-oxopropyl phosphate + 1-Deoxy-D-xylulose 5-phosphate <=> Pyridoxine phosphate + Orthophosphate + 2 H2O (R05838, EC 2.6.99.2). Catalysed by pyridoxine 5-phosphate synthase: pdxJ (P856_29).
(7) Pyridoxine phosphate => Pyridoxal phosphate. Pyridoxine phosphate + Oxygen <=> Hydrogen peroxide + Pyridoxal phosphate (R00278, EC 1.4.3.5). Catalysed by pyridoxamine 5'-phosphate oxidase: pdxH (P856_310).

[C1-unit interconversion, prokaryotes (module M00140, partly present)]
(1) Tetrahydrofolate => 5,10-Methylenetetrahydrofolate. 5,10-Methylenetetrahydrofolate + Glycine + H2O <=> Tetrahydrofolate + L-Serine (R00945, EC 2.1.2.1). Catalysed by glycine hydroxymethyltransferase: glyA (P856_479).
(2) 5,10-Methylenetetrahydrofolate <=> 5,10-Methenyltetrahydrofolate. 5,10-Methylenetetrahydrofolate + NADP+ <=> 5,10-Methenyltetrahydrofolate + NADPH (R01220, EC 1.5.1.5). Catalysed by methylenetetrahydrofolate dehydrogenase (NADP+) / methenyltetrahydrofolate cyclohydrolase: P856_221.
(3) 5,10-Methenyltetrahydrofolate <=> 10-Formyltetrahydrofolate. 5,10-Methenyltetrahydrofolate + H2O <=> 10-Formyltetrahydrofolate + H+ (R01655, EC 3.5.4.9). Catalysed by methylenetetrahydrofolate dehydrogenase (NADP+) / methenyltetrahydrofolate cyclohydrolase: P856_221.
(4) 10-Formyltetrahydrofolate => Tetrahydrofolate. Reaction R00943. No gene is listed for this step.

[Thiamine biosynthesis, archaea, AIR (+ NAD+) => TMP/TPP (module M00896, partly present)]
(1) Glycine + NAD+ => ADP-5-ethyl-4-methylthiazole-2-carboxylate. Reaction R12026. No gene is listed for this step.
(2) ADP-5-ethyl-4-methylthiazole-2-carboxylate => 2-(2-Carboxy-4-methylthiazol-5-yl)ethyl phosphate. Reaction R10711. No gene is listed for this step.
(3) New starting compound: Aminoimidazole ribotide => 4-Amino-2-methyl-5-(phosphooxymethyl)pyrimidine. Reaction R03472. No gene is listed for this step.
(4) 4-Amino-2-methyl-5-(phosphooxymethyl)pyrimidine => 4-Amino-5-hydroxymethyl-2-methylpyrimidine diphosphate. ATP + 4-Amino-2-methyl-5-(phosphooxymethyl)pyrimidine <=> ADP + 4-Amino-5-hydroxymethyl-2-methylpyrimidine diphosphate (R04509, EC 2.7.4.7). Catalysed by hydroxymethylpyrimidine/phosphomethylpyrimidine kinase: thiD (P856_293).
(5) 4-Amino-5-hydroxymethyl-2-methylpyrimidine diphosphate + 2-(2-Carboxy-4-methylthiazol-5-yl)ethyl phosphate => Thiamin monophosphate. 4-Amino-5-hydroxymethyl-2-methylpyrimidine diphosphate + 2-(2-Carboxy-4-methylthiazol-5-yl)ethyl phosphate <=> Thiamin monophosphate + Diphosphate + CO2 (R10712, EC 2.5.1.3). Catalysed by thiamine-phosphate pyrophosphorylase: thiE (P856_768).
(6) Thiamin monophosphate => Thiamin diphosphate. ATP + Thiamin monophosphate <=> ADP + Thiamin diphosphate (R00617, EC 2.7.4.16). Catalysed by thiamine-monophosphate kinase: thiL (P856_485).

[Further reactions]
  Hydrogenobyrinate a,c diamide => Cob(II)yrinate a,c diamide. Hydrogenobyrinate a,c diamide + Cobalt ion + ATP + H2O <=> Cob(II)yrinate a,c diamide + Orthophosphate + ADP + H+ (R05227, EC 6.6.1.2). Catalysed by cobaltochelatase CobS: cobS (P856_496); cobaltochelatase CobT: cobT (P856_497).
  Demethylmenaquinol => Menaquinol. Demethylmenaquinol + S-Adenosyl-L-methionine <=> Menaquinol + S-Adenosyl-L-homocysteine (R09736, EC 2.1.1.163). Catalysed by demethylmenaquinone methyltransferase / 2-methoxy-6-polyprenyl-1,4-benzoquinol methylase: ubiE.
  Cob(II)yrinate a,c diamide => Adenosyl cobyrinate a,c diamide. 2 ATP + 2 Cob(II)yrinate a,c diamide + [Reduced NADPH---hemoprotein reductase] <=> 2 Triphosphate + 2 Adenosyl cobyrinate a,c diamide + [Oxidized NADPH---hemoprotein reductase] (R12184, EC 2.5.1.17). Catalysed by cob(I)alamin adenosyltransferase: meaD (P856_121).
  Coproporphyrin III => Fe-coproporphyrin III. Fe-coproporphyrin III + 2 H+ <=> Coproporphyrin III + Fe2+ (R11329, EC 4.99.1.9). Catalysed by protoporphyrin/coproporphyrin ferrochelatase: hemH.
  Nicotinate D-ribonucleotide => Deamino-NAD+. ATP + Nicotinate D-ribonucleotide <=> Diphosphate + Deamino-NAD+ (R03005, EC 2.7.7.18). Catalysed by nicotinate-nucleotide adenylyltransferase: nadD (P856_578).
  Deamino-NAD+ => NAD+. ATP + Deamino-NAD+ + Ammonia <=> AMP + Diphosphate + NAD+ (R00189, EC 6.3.1.5). Catalysed by NAD+ synthase: nadE (P856_66).
  UDP-glucose => UDP-glucuronate. UDP-glucose + H2O + 2 NAD+ <=> UDP-glucuronate + 2 NADH + 2 H+ (R00286, EC 1.1.1.22). Catalysed by UDPglucose 6-dehydrogenase: rkpK (P856_84).
  3-Aminopropanal => beta-Alanine. 3-Aminopropanal + NAD+ + H2O <=> beta-Alanine + NADH + H+ (R00904, EC 1.2.1.3). Catalysed by aldehyde dehydrogenase (NAD+): P856_637.
  GTP => 7,8-Dihydroneopterin 3'-triphosphate. GTP + H2O <=> 7,8-Dihydroneopterin 3'-triphosphate + Formate (R00424, EC 3.5.4.16). Catalysed by GTP cyclohydrolase IA: folE (P856_352).
  4-Methyl-5-(2-phosphooxyethyl)thiazole + 4-Amino-5-hydroxymethyl-2-methylpyrimidine diphosphate => Thiamin monophosphate. 4-Amino-5-hydroxymethyl-2-methylpyrimidine diphosphate + 4-Methyl-5-(2-phosphooxyethyl)thiazole <=> Diphosphate + Thiamin monophosphate (R03223, EC 2.5.1.3). Catalysed by thiamine-phosphate pyrophosphorylase: thiE.
  NAD+ => NADP+. ATP + NAD+ <=> ADP + NADP+ (R00104, EC 2.7.1.23). Catalysed by NAD+ kinase: P856_716.
  Dihydrofolate <=> Folate. Dihydrofolate + NAD+ <=> Folate + NADH + H+ (R02235, EC 1.5.1.3). Catalysed by dihydrofolate reductase: folA.
  Folate => Tetrahydrofolate. Tetrahydrofolate + 2 NAD+ <=> Folate + 2 NADH + 2 H+ (R00937, EC 1.5.1.3). Catalysed by dihydrofolate reductase: folA.
  Tetrahydrofolate <=> THF-L-glutamate. ATP + Tetrahydrofolate + L-Glutamate <=> ADP + Orthophosphate + THF-L-glutamate (R00942, EC 6.3.2.17). Catalysed by dihydrofolate synthase / folylpolyglutamate synthase: folC.
  Folate => Tetrahydrofolate. Tetrahydrofolate + 2 NADP+ <=> Folate + 2 NADPH + 2 H+ (R00940, EC 1.5.1.3). Catalysed by dihydrofolate reductase: folA.
  Dihydrofolate <=> Folate. Dihydrofolate + NADP+ <=> Folate + NADPH + H+ (R02236, EC 1.5.1.3). Catalysed by dihydrofolate reductase: folA.
  4-Amino-5-hydroxymethyl-2-methylpyrimidine => 4-Amino-2-methyl-5-(phosphooxymethyl)pyrimidine. ATP + 4-Amino-5-hydroxymethyl-2-methylpyrimidine <=> ADP + 4-Amino-2-methyl-5-(phosphooxymethyl)pyrimidine (R03471, EC 2.7.1.49). Catalysed by hydroxymethylpyrimidine/phosphomethylpyrimidine kinase: thiD.
  5-(2-Hydroxyethyl)-4-methylthiazole => 4-Methyl-5-(2-phosphooxyethyl)thiazole. ATP + 5-(2-Hydroxyethyl)-4-methylthiazole <=> ADP + 4-Methyl-5-(2-phosphooxyethyl)thiazole (R04448, EC 2.7.1.50). Catalysed by hydroxyethylthiazole kinase: thiM (P856_571).
  Enzyme N6-(dihydrolipoyl)lysine <=> Enzyme N6-(lipoyl)lysine. Enzyme N6-(dihydrolipoyl)lysine + NAD+ <=> Enzyme N6-(lipoyl)lysine + NADH + H+ (R07618, EC 1.8.1.4). Catalysed by dihydrolipoyl dehydrogenase: lpdA (P856_407), lpdA (P856_782).
  L-Methionine => S-Adenosyl-L-methionine. Orthophosphate + Diphosphate + S-Adenosyl-L-methionine <=> ATP + L-Methionine + H2O (R00177, EC 2.5.1.6). Catalysed by S-adenosylmethionine synthetase: metK (P856_51).
  Nicotinate => Nicotinate D-ribonucleotide. Nicotinate D-ribonucleotide + Diphosphate + ADP + Orthophosphate <=> Nicotinate + 5-Phospho-alpha-D-ribose 1-diphosphate + ATP + H2O + H+ (R01724, EC 6.3.4.21). Catalysed by nicotinate phosphoribosyltransferase: P856_326.
  Cob(I)alamin => Cobamide coenzyme. ATP + Cob(I)alamin <=> Triphosphate + Cobamide coenzyme (R01492, EC 2.5.1.17). Catalysed by cob(I)alamin adenosyltransferase: meaD.
  L-Cysteine => [Enzyme]-S-sulfanylcysteine. [Enzyme]-cysteine + L-Cysteine <=> [Enzyme]-S-sulfanylcysteine + L-Alanine (R07460, EC 2.8.1.7). Catalysed by cysteine desulfurase: nifS (P856_99).
  7,8-Dihydrobiopterin => Tetrahydrobiopterin. Tetrahydrobiopterin + NADP+ <=> 7,8-Dihydrobiopterin + NADPH + H+ (R11765, EC 1.5.1.3). Catalysed by dihydrofolate reductase: folA.
  THF-polyglutamate <=> THF-polyglutamate. ATP + THF-polyglutamate(n) + L-Glutamate <=> ADP + Orthophosphate + THF-polyglutamate(n+1) (R04241, EC 6.3.2.17). Catalysed by dihydrofolate synthase / folylpolyglutamate synthase: folC.

[Modules complete in this genome]
  Adenine ribonucleotide biosynthesis, IMP => ADP,ATP (M00049)
  Pyrimidine ribonucleotide biosynthesis, UMP => UDP/UTP,CDP/CTP (M00052)
  Coenzyme A biosynthesis, pantothenate => CoA (M00120)
  Lipoic acid biosynthesis, plants and bacteria, octanoyl-ACP => dihydrolipoyl-E2/H (M00881)
